Glutamate metabolism in Escherichia coli O104 H4 str Ec12 0465
Subsystem of AGORA2 Escherichia coli O104 H4 str Ec12 0465, a genome-scale metabolic model of Escherichia coli O104 H4 str Ec12 0465, version 2.01. It holds 13 reactions and 23 genes.

1. D-Glutamate hydro-lyase (cyclizing)
   D-Glutamate <-> 5-Oxo-D-proline + H2O  (cytosol)
   Genes: AK820_RS17150

2. glutamate racemase, EC 5.1.1.3
   D-Glutamate <-> L-glutamate  (cytosol)
   Genes: 1240778.3.5016.peg
   MetaNetX MNXR31606

3. 4-aminobutyrate transaminase, EC 2.6.1.19
   4-Aminobutanoate + 2-Oxoglutarate <-> L-glutamate + Succinic semialdehyde  (cytosol)
   Genes: AK820_RS17355 or AK820_RS09740
   MetaNetX MNXR30569

4. L-Alanine Transaminase, EC 2.6.1.2
   2-Oxoglutarate + L-alanine <-> L-glutamate + Pyruvate  (cytosol)
   Genes: 1240778.3.3106.peg
   Rhea 19456; KEGG R00258; MetaNetX MNXR95698

5. ATP:L-glutamate 1-phosphotransferase
   ATP + L-glutamate + H+ <-> ADP + L-Glutamyl 1-phosphate  (cytosol)
   Genes: AK820_RS18800 or WP_000111269.1

6. Glutamine Synthetase, EC 6.3.1.2
   ATP + L-glutamate + Ammonium -> ADP + L-glutamine + H+ + phosphate  (cytosol)
   Genes: 1240778.3.4906_18.peg
   Rhea 16172; KEGG R00253; MetaNetX MNXR100024

7. glutaminase, EC 1.4.1.13, 1.4.7.1, 3.5.1.2, 3.5.1.38, 4.3.3.6, 6.3.4.2, 6.3.5.2, 6.3.5.4, 6.3.5.5
   L-glutamine + H2O -> L-glutamate + Ammonium  (cytosol)
   Genes: 1240778.3.2126.peg or 1240778.3.841.peg
   Rhea 15892; KEGG R00256; MetaNetX MNXR100030

8. Glutamate Decarboxylase, EC 4.1.1.15
   L-glutamate + H+ -> 4-Aminobutanoate + CO2  (cytosol)
   Genes: (AK820_RS22410 or AK820_RS10540) or (WP_001295380.1 or WP_000978647.1)
   Rhea 17788; KEGG R00261; MetaNetX MNXR95942

9. glutamate dehydrogenase (NADP), EC 1.4.1.4
   L-glutamate + H2O + NADP+ <-> 2-Oxoglutarate + H+ + NADPH + Ammonium  (cytosol)
   Genes: 1240778.3.2469_8.peg
   MetaNetX MNXR82980

10. L-Glutamate:NADP+ oxidoreductase (transaminating), EC 1.4.1.13
   2 L-glutamate + NADP+ <-> 2-Oxoglutarate + L-glutamine + H+ + NADPH  (cytosol)
   Genes: AK820_RS20765 and (AK820_RS17210 or AK820_RS20770)
   MetaNetX MNXR31609

11. glutamate synthase (NADH2), EC 1.4.1.13
   2-Oxoglutarate + L-glutamine + H+ + NADH -> 2 L-glutamate + NAD+  (cytosol)
   Genes: 1240778.3.3260_2.peg or 1240778.3.3696_2.peg or 1240778.3.4142_1.peg or 1240778.3.4143_2.peg
   MetaNetX MNXR31608

12. 1-pyrroline-5-carboxylate dehydrogenase, EC 1.5.1.12
   1-Pyrroline-5-carboxylate + 2 H2O + NAD+ -> L-glutamate + H+ + NADH  (cytosol)
   Genes: AK820_RS07495
   MetaNetX MNXR69619

13. 1-pyrroline-5-carboxylate dehydrogenase, EC 1.5.1.12
   L-Glutamate 5-semialdehyde + H2O + NAD+ -> L-glutamate + 2 H+ + NADH  (cytosol)
   Genes: AK820_RS07495
   MetaNetX MNXR32297